Streptomycin biosynthesis in Pseudomonas fluorescens (strain Pf0-1)
Subsystem of Path2Models BMID000000141144, a genome-scale metabolic model of Pseudomonas fluorescens (strain Pf0-1). It holds 8 reactions and 21 genes.
The model assigns no subsystems; reactions are grouped by the KEGG pathway of their KEGG reaction, so a group may be only a fragment of its pathway. Arrows are two-way because the pipeline did not curate directions.

reaction | equation | compartment | EC | gene rule | PMID
MNXR2720_i: ATP:D-glucose 6-phosphotransferase | H(+) + beta-D-glucose 6-phosphate(2-) + ADP ⇌ ATP + D-glucopyranose | intracellular | 2.7.1.1, 2.7.1.2 | Pfl01_4374 | -
MNXR19172_i: dTDP-6-deoxy-L-talose:NADP+ 4-oxidoreductase | H(+) + dTDP-4-dehydro-6-deoxy-L-mannose(2-) + NADPH ⇌ NADP(+) + dTDP-6-deoxy-beta-L-mannose | intracellular | 1.1.1.133, 1.1.1.134 | Pfl01_4057 or Pfl01_5031 or MetaCyc_GJBD_5110_MONOMER or MetaCyc_GJBD_4111_MONOMER | -
MNXR20325_i: dTDP-4-dehydro-6-deoxy-D-glucose 3,5-epimerase | dTDP-4-dehydro-6-deoxy-L-mannose(2-) ⇌ dTDP-4-dehydro-6-deoxy-alpha-D-glucose | intracellular | 5.1.3.13 | Pfl01_0289 or Pfl01_1512 or MetaCyc_GJBD_295_MONOMER or MetaCyc_GJBD_1535_MONOMER | -
MNXR5009_i: dTDPglucose 4,6-hydro-lyase | H2O + dTDP-4-dehydro-6-deoxy-alpha-D-glucose ⇌ dTDP-alpha-D-glucose | intracellular | 4.2.1.46 | Pfl01_0701 or Pfl01_4058 or MetaCyc_GJBD_716_MONOMER or MetaCyc_GJBD_4112_MONOMER | -
MNXR31449_i: dTTP:alpha-D-glucose-1-phosphate thymidylyltransferase | H(+) + diphosphate(3-) + dTDP-alpha-D-glucose ⇌ H(+) + dTTP(3-) + alpha-D-glucose 1-phosphate(2-) | intracellular | 2.7.7.24, 2.7.7.33 | Pfl01_0702 or Pfl01_4056 or MetaCyc_GJBD_717_MONOMER or MetaCyc_GJBD_4110_MONOMER | -
MNXR53829_i: alpha-D-Glucose 1-phosphate 1,6-phosphomutase | beta-D-glucose 6-phosphate(2-) ⇌ alpha-D-glucose 1-phosphate(2-) | intracellular | 5.4.2.2, 5.4.2.5 | Pfl01_2670 or Pfl01_5542 | -
MNXR60386_i: 1D-myo-inositol-3-phosphate lyase (isomerizing) | beta-D-glucose 6-phosphate(2-) ⇌ 1D-myo-inositol 3-phosphate(2-) | intracellular | 5.5.1.4 | - | -
MNXR3546_i: 1D-myo-Inositol 3-phosphate phosphohydrolase | H2O + 1D-myo-inositol 3-phosphate(2-) ⇌ myo-inositol + phosphate | intracellular | 3.1.3.25 | Pfl01_4616 or MetaCyc_GJBD_4682_MONOMER | -